One subsystem of AGORA2 Escherichia coli MP021552 12, a genome-scale metabolic model of Escherichia coli MP021552 12, version 2.01: 20 reactions and 17 genes.

1. 1-deoxy-D-xylulose 5-phosphate synthase, EC 4.1.3.37
   Glyceraldehyde 3-phosphate + proton + Pyruvate -> Carbon dioxide + 1-deoxy-D-xylulose 5-phosphate  (cytosol)
   Genes: 1116135.3.530.peg
   MetaNetX MNXR55306

2. 1-deoxy-D-xylulose reductoisomerase, reversible, EC 1.1.1.267
   1-deoxy-D-xylulose 5-phosphate + proton + Nicotinamide adenine dinucleotide phosphate - reduced <-> 2-C-methyl-D-erythritol 4-phosphate + Nicotinamide adenine dinucleotide phosphate  (cytosol)
   Genes: ECMP02155212_RS24710 or WP_000811917.1
   MetaNetX MNXR1818

3. 2-C-methyl-D-erythritol 4-phosphate cytidylyltransferase, EC 2.7.7.60
   2-C-methyl-D-erythritol 4-phosphate + CTP + proton -> 4-(cytidine 5-diphospho)-2-C-methyl-D-erythritol + Diphosphate  (cytosol)
   Genes: ECMP02155212_RS11095 or WP_000246138.1
   MetaNetX MNXR69431

4. 4-(cytidine 5-diphospho)-2-C-methyl-D-erythritol kinase, EC 2.7.1.148
   4-(cytidine 5-diphospho)-2-C-methyl-D-erythritol + ATP -> 2-phospho-4-(cytidine 5-diphospho)-2-C-methyl-D-erythritol + ADP + proton  (cytosol)
   Genes: ECMP02155212_RS18295
   MetaNetX MNXR1102

5. 2-C-methyl-D-erythritol 2,4-cyclodiphosphate synthase, EC 4.6.1.12
   2-phospho-4-(cytidine 5-diphospho)-2-C-methyl-D-erythritol -> 2-C-methyl-D-erythritol 2,4-cyclodiphosphate + CMP  (cytosol)
   Genes: WP_001374730.1 or ECMP02155212_RS11100
   MetaNetX MNXR3474

6. 2C-methyl-D-erythritol 2,4 cyclodiphosphate dehydratase, EC 1.17.7.1
   2-C-methyl-D-erythritol 2,4-cyclodiphosphate + Nicotinamide adenine dinucleotide - reduced -> 1-hydroxy-2-methyl-2-(E)-butenyl 4-diphosphate + Water + Nicotinamide adenine dinucleotide  (cytosol)
   Genes: ECMP02155212_RS12085
   MetaNetX MNXR55700

7. 1-hydroxy-2-methyl-2-(E)-butenyl 4-diphosphate reductase (dmpp), EC 1.17.1.2
   1-hydroxy-2-methyl-2-(E)-butenyl 4-diphosphate + proton + Nicotinamide adenine dinucleotide - reduced -> Dimethylallyl diphosphate + Water + Nicotinamide adenine dinucleotide  (cytosol)
   Genes: ECMP02155212_RS25405 or WP_001166404.1
   MetaNetX MNXR68731

8. Dimethylallyl-diphosphate:aspulvinone-E dimethylallyltransferase
   Aspulvinone E + 2 Dimethylallyl diphosphate <-> Aspulvinone H + 2 Diphosphate  (cytosol)
   Genes: ECMP02155212_RS04420

9. 4-hydroxy-3-methylbut-2-enyl diphosphate reductase (NADP), reversible, EC 1.17.1.2
   1-hydroxy-2-methyl-2-(E)-butenyl 4-diphosphate + proton + Nicotinamide adenine dinucleotide phosphate - reduced <-> Dimethylallyl diphosphate + Water + Nicotinamide adenine dinucleotide phosphate  (cytosol)
   Genes: WP_001166404.1 or ECMP02155212_RS25405
   MetaNetX MNXR71767

10. dimethylallyl-diphosphate:leachianone-G 2-dimethylallyltransferase
   Dimethylallyl diphosphate + Leachianone G <-> Diphosphate + Sophoraflavanone G  (cytosol)
   Genes: ECMP02155212_RS03665 or WP_024197771.1

11. dimethylallyl-diphosphate:naringenin 8-dimethylallyltransferase
   Dimethylallyl diphosphate + Naringenin <-> Flavaprenin + Diphosphate  (cytosol)
   Genes: ECMP02155212_RS05020

12. 1-hydroxy-2-methyl-2-(E)-butenyl 4-diphosphate reductase (ipdp), EC 1.17.1.2
   1-hydroxy-2-methyl-2-(E)-butenyl 4-diphosphate + proton + Nicotinamide adenine dinucleotide - reduced -> Water + Isopentenyl diphosphate + Nicotinamide adenine dinucleotide  (cytosol)
   Genes: ECMP02155212_RS25405 or WP_001166404.1
   MetaNetX MNXR55660

13. geranylgeranyltranstransferase, EC 2.5.1.81
   2-trans,6-trans,10-trans-geranylgeranyl diphosphate(3-) + Isopentenyl diphosphate -> all-trans-Pentaprenyl diphosphate + Diphosphate  (cytosol)
   Genes: ECMP02155212_RS08745
   MetaNetX MNXR71442

14. trans-pentaprenyltranstransferase, EC 2.5.1.90
   Isopentenyl diphosphate + all-trans-Pentaprenyl diphosphate -> all-trans-Hexaprenyl diphosphate + Diphosphate  (cytosol)
   Genes: ECMP02155212_RS08745
   MetaNetX MNXR74519

15. trans-hexaprenyltranstransferase, EC 2.5.1.30
   all-trans-Hexaprenyl diphosphate + Isopentenyl diphosphate -> all-trans-Heptaprenyl diphosphate + Diphosphate  (cytosol)
   Genes: ECMP02155212_RS08745
   MetaNetX MNXR69238

16. all-trans-Heptaprenyltransferase, EC 2.5.1.90
   all-trans-Heptaprenyl diphosphate + Isopentenyl diphosphate -> all-trans-Octaprenyl diphosphate + Diphosphate  (cytosol)
   Genes: ECMP02155212_RS08745
   MetaNetX MNXR74518

17. prenyl transferase, EC 2.5.1.30
   Farnesyl diphosphate + 4 Isopentenyl diphosphate -> all-trans-Heptaprenyl diphosphate + 4 Diphosphate  (cytosol)

18. isopentenyl-diphosphateNAD(P)+ oxidoreductase, EC 1.17.1.2
   1-hydroxy-2-methyl-2-(E)-butenyl 4-diphosphate + proton + Nicotinamide adenine dinucleotide phosphate - reduced -> Water + Isopentenyl diphosphate + Nicotinamide adenine dinucleotide phosphate  (cytosol)
   Genes: WP_001166404.1 or ECMP02155212_RS25405
   MetaNetX MNXR57060

19. S-prenyl-L-cysteine:oxygen oxidoreductase
   Water + O2 + Prenyl-L-cysteine -> L-cysteine + Hydrogen peroxide + Prenal  (cytosol)
   Genes: WP_001395214.1

20. solanesyl-diphosphate:4-hydroxybenzoate nonaprenyltransferase
   4-hydroxybenzoate + all-trans-Nonaprenyl diphosphate; solanesyl diphosphate <-> Nonaprenyl-4-hydroxybenzoate + Diphosphate  (cytosol)
   Genes: ECMP02155212_RS04420

Subsystem: Terpenoid backbone biosynthesis